Glycolysis/gluconeogenesis in Campylobacter jejuni subsp jejuni NW
Subsystem of AGORA2 Campylobacter jejuni subsp jejuni NW, a genome-scale metabolic model of Campylobacter jejuni subsp jejuni NW, version 2.01. It holds 18 reactions and 19 genes.

- Ethanol + NAD+ <-> Acetaldehyde + H+ + NADH in the cytosol. alcohol dehydrogenase (ethanol) (EC 1.1.1.1, 1.1.1.71), encoded by (KW1_RS01135 or WP_002841626.1) or (KW1_RS01135 or WP_002841626.1). Rhea 25293; KEGG R00754; MetaNetX MNXR95725.
- Acetaldehyde + H2O + NAD+ -> Acetate + 2 H+ + NADH in the cytosol. Aldehyde Dehydrogenase (Acetaldehyde, NAD) (EC 1.2.1.3, 1.2.1.5), encoded by WP_002823713.1. Rhea 25297; KEGG R00710; MetaNetX MNXR95749.
- Acetate + ATP + CoA -> Acetyl-CoA + AMP + Diphosphate in the cytosol. Acetyl Coenzyme A Synthetase (EC 6.2.1.1), encoded by KW1_RS01085 or WP_002867878.1. Rhea 23179; KEGG R00235; MetaNetX MNXR95413.
- D-Glycerate 2-phosphate <-> H2O + Phosphoenolpyruvate in the cytosol. Enolase (EC 4.2.1.11), encoded by 1093788.3.814_3.peg. Rhea 10167; KEGG R00658; MetaNetX MNXR97932.
- ADP + H+ + Phosphoenolpyruvate -> ATP + Pyruvate in the cytosol. Pyruvate Kinase (EC 2.7.1.40), encoded by 1093788.3.1330_36.peg. Rhea 18160; KEGG R00200; MetaNetX MNXR103371.
- L-lactate + NAD+ <-> H+ + NADH + Pyruvate in the cytosol. L-Lactate Dehydrogenase (EC 1.1.1.27), encoded by (KW1_RS05845 or WP_002859260.1) or (KW1_RS05845 or WP_002859260.1). Rhea 23447; KEGG R00703; MetaNetX MNXR101040.
- D-Fructose 1,6-bisphosphate <-> Dihydroxyacetone phosphate + Glyceraldehyde 3-phosphate in the cytosol. Fructose-Bisphosphate Aldolase (EC 4.1.2.13), encoded by 1093788.3.1142_5.peg. Rhea 14732; KEGG R01068; MetaNetX MNXR99459.
- Dihydroxyacetone phosphate <-> Glyceraldehyde 3-phosphate in the cytosol. Triose-Phosphate Isomerase (EC 5.3.1.1), encoded by 1093788.3.319_45.peg. KEGG R01015; MetaNetX MNXR104918.
- Glyceraldehyde 3-phosphate + NAD+ + phosphate <-> 3-Phospho-D-glyceroyl phosphate + H+ + NADH in the cytosol. Glyceraldehyde-3-Phosphate Dehydrogenase (EC 1.2.1.12, 1.2.1.59), encoded by 1093788.3.317_11.peg. Rhea 10303; KEGG R01061; MetaNetX MNXR100040.
- 3-Phospho-D-glyceroyl phosphate <-> 2,3-bisphosphonato-D-glycerate(5-) + H+ in the cytosol. Diphosphoglyceromutase (EC 5.4.2.4), encoded by KW1_RS06870. MetaNetX MNXR97765.
- 3-Phospho-D-glycerate + ATP <-> 3-Phospho-D-glyceroyl phosphate + ADP in the cytosol. Phosphoglycerate Kinase (EC 2.7.2.3), encoded by 1093788.3.318_30.peg. Rhea 14804; KEGG R01512; MetaNetX MNXR102538.
- D-Fructose 1,6-bisphosphate + H2O -> D-Fructose 6-phosphate + phosphate in the cytosol. Fructose-Bisphosphatase (EC 3.1.3.11), encoded by 1093788.3.710_8.peg. MetaNetX MNXR99465.
- beta-D-glucose 6-phosphate <-> D-Fructose 6-phosphate in the cytosol. beta-D-Glucose 6-phosphate ketol-isomerase (EC 5.3.1.9), encoded by WP_002860682.1 or KW1_RS01075. MetaNetX MNXR82946.
- D-Glucose 6-phosphate <-> D-Fructose 6-phosphate in the cytosol. Glucose-6-Phosphate Isomerase (EC 5.3.1.9), encoded by 1093788.3.1522_27.peg. MetaNetX MNXR102535.
- D-Glycerate 2-phosphate <-> 3-Phospho-D-glycerate in the cytosol. Phosphoglycerate Mutase (EC 5.4.2.1, 5.4.2.11, 5.4.2.12), encoded by 1093788.3.990_34.peg. Rhea 15904; KEGG R01518; MetaNetX MNXR102547.
- D-Glucose 1-phosphate <-> D-Glucose 6-phosphate in the cytosol. Phosphoglucomutase (EC 5.4.2.2, 5.4.2.5, 5.4.2.8), encoded by KW1_RS06870. KEGG R08639; MetaNetX MNXR102548.
- D-Glucose 6-phosphate <-> beta-D-glucose 6-phosphate in the cytosol. alpha-D-Glucose 6-phosphate ketol-isomerase (EC 5.3.1.9), encoded by WP_002860682.1 or KW1_RS01075. MetaNetX MNXR69084.
- D-Glyceraldehyde + H2O + NAD+ <-> D-glycerate + 2 H+ + NADH in the cytosol. D-Glyceraldehyde:NAD+ Oxidoreductase Ec:1.2.1.3, encoded by WP_002823713.1. MetaNetX MNXR2740.